One subsystem of GCA_014931415.1 (dienerlab/2026_strain_course), a genome-scale metabolic model of an organism or community that the file does not name: 12 reactions and 9 genes.

1. glutamate racemase, EC 5.1.1.3
   L-Glutamate <-> D-Glutamate  (cytosol)
   Genes: CP063121_1_1172 or CP063121_1_1811
   KEGG R00260; MetaNetX MNXR100288

2. UDP-N-acetylmuramoyl-L-alanine:D-glutamate ligase(ADP-forming), EC 6.3.2.9
   ATP + D-Glutamate + UDP-N-acetylmuramoyl-L-alanine -> Phosphate + H+ + ADP + UDP-N-acetylmuramoyl-L-alanyl-D-glutamate  (cytosol)
   Genes: CP063121_1_1112
   KEGG R02783; MetaNetX MNXR105038

3. UDP-N-acetylmuramoyl-L-alanyl-D-glutamate:L-lysine gamma-ligase (ADP-forming), EC 6.3.2.7
   ATP + L-Lysine + UDP-N-acetylmuramoyl-L-alanyl-D-glutamate -> Phosphate + H+ + ADP + UDP-N-acetylmuramoyl-L-alanyl-D-glutamyl-L-lysine  (cytosol)
   Genes: CP063121_1_1109

4. UDP-N-acetylmuramoyl-L-alanyl-D-glutamyl-L-lysine:alanyl-D-alanine ligase (ADP-forming), EC 6.3.2.10
   ATP + Ala-Ala + UDP-N-acetylmuramoyl-L-alanyl-D-glutamyl-L-lysine -> Phosphate + H+ + ADP + UDP-N-acetylmuramoyl-L-alanyl-D-glutamyl-L-lysyl-D-alanyl-D-alanine  (cytosol)
   Genes: CP063121_1_1110

5. UDP-N-acetylmuramoyl-L-alanyl-D-glutamate:L-lysine ligase, EC 6.3.2.7
   ATP + L-Lysine + UDP-N-acetylmuramoyl-L-alanyl-D-glutamate -> Phosphate + H+ + ADP + UDP-N-acetylmuramoyl-L-alanyl-gamma-D-glutamyl-L-lysine  (cytosol)
   Genes: CP063121_1_1109
   KEGG R02786; MetaNetX MNXR105015

6. UDP-N-acetylmuramoyl-L-alanyl-D-glutamyl-L-lysine:alanyl-D-alanine, EC 6.3.2.10
   ATP + Ala-Ala + UDP-N-acetylmuramoyl-L-alanyl-gamma-D-glutamyl-L-lysine -> Phosphate + H+ + ADP + UDPMurAc(oyl-L-Ala-D-gamma-Glu-L-Lys-D-Ala-D-Ala)  (cytosol)
   Genes: CP063121_1_1110
   KEGG R04573; MetaNetX MNXR108972

7. Phosphoenolpyruvate:UDP-N-acetyl-D-glucosamine 1-carboxyvinyl-transferase, EC 2.5.1.7
   Phosphoenolpyruvate + UDP-N-acetylglucosamine -> Phosphate + UDP-N-acetylglucosamine enolpyruvate  (cytosol)
   Genes: CP063121_1_1016
   KEGG R00660; MetaNetX MNXR105032

8. UDP-N-acetylmuramate:NADP+ oxidoreductase, EC 1.3.1.98
   H+ + NADH + UDP-N-acetylglucosamine enolpyruvate -> NAD + UDP-MurNAc  (cytosol)
   Genes: CP063121_1_748
   MetaNetX MNXR108012

9. UDP-N-acetylmuramate:L-alanine ligase (ADP-forming), EC 6.3.2.8
   ATP + L-Alanine + UDP-MurNAc -> Phosphate + H+ + ADP + UDP-N-acetylmuramoyl-L-alanine  (cytosol)
   Genes: CP063121_1_1115
   MetaNetX MNXR105039

10. UDP-N-acetylmuramate:NADP+ oxidoreductase, EC 1.3.1.98
   H+ + NADPH + UDP-N-acetylglucosamine enolpyruvate -> NADP + UDP-MurNAc  (cytosol)
   Genes: CP063121_1_748
   MetaNetX MNXR105041

11. D-AlanineD-Alanine ligase (ADP-forming), EC 6.3.2.4
   ATP + 2 D-Alanine -> Phosphate + H+ + ADP + Ala-Ala  (cytosol)
   Genes: CP063121_1_1116
   KEGG R01150; MetaNetX MNXR95678

12. UDP-N-acetylmuramoyl-L-alanyl-D-glutamyl-meso-2,6-diaminoheptanedioate:D-alanyl-D-alanine ligase(ADP-forming), EC 6.3.2.10
   ATP + Ala-Ala + UDP-N-acetylmuramoyl-L-alanyl-D-gamma-glutamyl-meso-2-6-diaminopimelate -> Phosphate + H+ + ADP + UDP-N-acetylmuramoyl-L-alanyl-D-glutamyl-6-carboxy-L-lysyl-D-alanyl- D-alanine  (cytosol)
   Genes: CP063121_1_1110
   KEGG R04617; MetaNetX MNXR109004

Subsystem: UDP-N-acetylmuramoyl-pentapeptide biosynthesis II (lysine-containing)